Vitamin B6 metabolism in Saccharomyces cerevisiae S288C
Subsystem of model_3HP (SysBioChalmers/workshops), a genome-scale metabolic model of Saccharomyces cerevisiae S288C. It holds 8 reactions and 4 genes.

- 4-(phosphonooxy)-L-threonine + H2O => 4-hydroxy-L-threonine + phosphate in the cytoplasm. 4-hydroxy-L-threonine synthase (EC 4.2.3.1), encoded by THR4.
- 3-phospho-hydroxypyruvate + L-glutamate => 2-oxoglutarate + 3-phospho-serine in the cytoplasm. phosphoserine transaminase (EC 2.6.1.52), encoded by SER1.
- H2O + oxygen + pyridoxamine 5'-phosphate => ammonium + hydrogen peroxide + pyridoxal 5'-phosphate in the cytoplasm. pyridoxamine 5'-phosphate oxidase (EC 1.4.3.5), encoded by PDX3.
- oxygen + pyridoxine 5'-phosphate <=> hydrogen peroxide + pyridoxal 5'-phosphate in the cytoplasm. pyridoxine 5'-phosphate oxidase (EC 1.4.3.5), encoded by PDX3.
- oxygen + pyridoxine => hydrogen peroxide + pyridoxal in the cytoplasm. pyridoxine oxidase (EC 1.4.3.5), encoded by PDX3.
- ammonium + 2 H2O + 0.5 oxygen + pyridoxal => 2 hydrogen peroxide + pyridoxamine in the cytoplasm. pyridoxal oxidase (EC 1.4.3.5), encoded by PDX3.
- H2O + O-phospho-L-homoserine => L-threonine + phosphate in the cytoplasm. threonine synthase (EC 4.2.3.1), encoded by THR4.
- ATP + pyridoxine => ADP + H+ + pyridoxine 5'-phosphate in the cytoplasm. pyridoxine kinase (EC 2.7.1.35), encoded by BUD16.

Genes: THR4, SER1, PDX3, BUD16